Threonine and Lysine Metabolism in Achromobacter xylosoxidans
Subsystem of Achromobacter xylosoxidans JMCD_G1433 (cristalzucsd/Achromobacter_xylosoxidans), a genome-scale metabolic model of Achromobacter xylosoxidans. It holds 19 reactions and 23 genes.
The model file names no subsystems; reactions are grouped by the subsystem or pathway that their identifiers have in BiGG, VMH, KEGG or MetaCyc, so a group may be only a fragment of its pathway.

reaction | equation | compartment | EC | gene rule | PMID
SDPDS: Succinyl-diaminopimelate desuccinylase | N-Succinyl-LL-2,6-diaminoheptanedioate + H2O → LL-2,6-Diaminoheptanedioate + Succinate | cytoplasm | 3.5.1.18 | fig|222.467.peg.1958 | -
DAPE: Diaminopimelate epimerase | LL-2,6-Diaminoheptanedioate ⇌ Meso-2,6-Diaminoheptanedioate | cytoplasm | 5.1.1.7 | fig|222.467.peg.4564 | -
DAPDC: Diaminopimelate decarboxylase | H+ + Meso-2,6-Diaminoheptanedioate → L-Lysine + CO2 | cytoplasm | 4.1.1.20 | fig|222.467.peg.2055 or fig|222.467.peg.4687 | -
LYSDC: Lysine decarboxylase | H+ + L-Lysine → 1,5-Diaminopentane + CO2 | cytoplasm | 4.1.1.18 | fig|222.467.peg.3896 | -
LYSAM: Lysine 2,3-aminomutase | L-Lysine ⇌ (3S)-3,6-Diaminohexanoate | cytoplasm | 5.4.3.2 | fig|222.467.peg.1128 | -
HSK: Homoserine kinase | L-Homoserine + ATP → H+ + ADP + O-Phospho-L-homoserine | cytoplasm | 2.7.1.39 | fig|222.467.peg.7270 | -
THRS: Threonine synthase | H2O + O-Phospho-L-homoserine → L-Threonine + Phosphate | cytoplasm | 4.2.3.1 | fig|222.467.peg.6971 | -
THRA: Threonine aldolase | L-Threonine → Glycine + Acetaldehyde | cytoplasm | 4.1.2.5, 4.1.2.48 | fig|222.467.peg.4848 or fig|222.467.peg.5332 or fig|222.467.peg.6591 | -
ASPK: Aspartate kinase | L-Aspartate + ATP ⇌ ADP + 4-Phospho-L-aspartate | cytoplasm | 2.7.2.4 | fig|222.467.peg.2653 | -
ASAD: Aspartate-semialdehyde dehydrogenase | L-Aspartate 4-semialdehyde + Phosphate + NADP+ ⇌ H+ + NADPH + 4-Phospho-L-aspartate | cytoplasm | 1.2.1.11 | fig|222.467.peg.7381 | -
HSDy: Homoserine dehydrogenase (NADPH) | L-Homoserine + NADP+ ⇌ H+ + L-Aspartate 4-semialdehyde + NADPH | cytoplasm | 1.1.1.3 | fig|222.467.peg.6970 or fig|222.467.peg.4230 | -
DHDPS: Dihydrodipicolinate synthase | L-Aspartate 4-semialdehyde + Pyruvate → H+ + 2 H2O + 2,3-Dihydrodipicolinate | cytoplasm | - | fig|222.467.peg.2727 | -
DHDPRy: Dihydrodipicolinate reductase (NADPH) | H+ + NADPH + 2,3-Dihydrodipicolinate → NADP+ + 2,3,4,5-Tetrahydrodipicolinate | cytoplasm | 1.3.1.26 | fig|222.467.peg.6181 | -
THDPS: Tetrahydrodipicolinate succinylase | H2O + 2,3,4,5-Tetrahydrodipicolinate + Succinyl-CoA → N-Succinyl-2-L-amino-6-oxoheptanedioate + CoA | cytoplasm | 2.3.1.117 | fig|222.467.peg.5336 or fig|222.467.peg.1957 | -
SDPTA: Succinyldiaminopimelate transaminase | 2-Oxoglutarate + N-Succinyl-LL-2,6-diaminoheptanedioate ⇌ L-Glutamate + N-Succinyl-2-L-amino-6-oxoheptanedioate | cytoplasm | 2.6.1.17 | fig|222.467.peg.1956 | -
THRA2: L-allo-Threonine Aldolase | L-Allo-threonine → Glycine + Acetaldehyde | cytoplasm | - | fig|222.467.peg.5658 or fig|222.467.peg.6591 | -
ATHRDHr: L-allo-threonine dehydrogenase | NADP+ + L-Allo-threonine ⇌ H+ + L-2-Amino-3-oxobutanoate + NADPH | cytoplasm | 1.1.1.381 | fig|222.467.peg.5334 | -
AOBUTDs: L-2-amino-3-oxobutanoate decarboxylation (spontaneous) | H+ + L-2-Amino-3-oxobutanoate → Aminoacetone + CO2 | cytoplasm | 1.1.1.381 | none (spontaneous) | -
APPLDHr: Aminopropanol dehydrogenase reversible | H+ + Aminoacetone + NADH ⇌ NAD+ + 1-Aminopropan-2-ol | cytoplasm | 2.3.1.37, 1.1.1.75 | fig|222.467.peg.2478 | -